Lactobacillus reuteri strain LTH5448 (Tjmoutinho/Lactobacillus), a genome-scale metabolic model of Limosilactobacillus reuteri: subsystems with one or two reactions
The model file names no subsystems; reactions are grouped by the subsystem or pathway that their identifiers have in BiGG, VMH, KEGG or MetaCyc, so a group may be only a fragment of its pathway.

Sphingolipid metabolism
- H2O + LacCer <=> Galactose + Glucocerebroside in the cytosol. beta-D-Galactosyl-1,4-beta-D-glucosylceramide galactohydrolase (EC 3.2.1.23), encoded by 1598__SBML_DOT]SBML_DOT__peg_._1193.
- H2O + LacCer <=> beta D-Galactose + Glucocerebroside in the cytosol. beta-D-Galactosyl-1,4-beta-D-glucosylceramide galactohydrolase (EC 3.2.1.23), encoded by 1598__SBML_DOT]SBML_DOT__peg_._1193.

Benzoate degradation
- NADP + (S)-3-Hydroxybutyryl-CoA <=> NADPH + H+ + Acetoacetyl-CoA in the cytosol. (S)-3-Hydroxybutanoyl-CoA:NADP+ oxidoreductase (EC 1.1.1.157), encoded by 1598__SBML_DOT]SBML_DOT__peg_._1752 or 1598__SBML_DOT]SBML_DOT__peg_._1752.
- H+ + 4-Carboxymuconolactone => CO2 + 3-oxoadipate-enol-lactone in the cytosol. 4-Carboxymuconolactone carboxy-lyase (EC 4.1.1.44), encoded by 1598__SBML_DOT]SBML_DOT__peg_._941 or 1598__SBML_DOT]SBML_DOT__peg_._942.

Limonene and pinene degradation
- H2O + NAD + trans-2-Methyl-5-isopropylhexa-2,5-dienal <=> NADH + 2 H+ + trans-2-Methyl-5-isopropylhexa-2,5-dienoic acid in the cytosol. trans-2-Methyl-5-isopropylhexa-2,5-dienal dehydrogenase (EC 1.2.1.-), encoded by 1598__SBML_DOT]SBML_DOT__peg_._1978.
- H2O + NAD + cis-2-Methyl-5-isopropylhexa-2,5-dienal <=> NADH + 2 H+ + cis-2-Methyl-5-isopropylhexa-2,5-dienoic acid in the cytosol. cis-2-Methyl-5-isopropylhexa-2,5-dienal dehydrogenase (EC 1.2.1.-), encoded by 1598__SBML_DOT]SBML_DOT__peg_._1978.

S-adenosyl-L-methionine cycle I
- S-Ribosylhomocysteine => Homocysteine + 4-5-dihydroxy-2-3-pentanedione in the cytosol. S-ribosylhomocysteine lyase (EC 4.4.1.21), encoded by 1598__SBML_DOT]SBML_DOT__peg_._799.

Methane metabolism
- ATP + D-fructose-6-phosphate <=> ADP + H+ + D-fructose-1,6-bisphosphate in the cytosol. ATP:D-fructose-6-phosphate 1-phosphotransferase (EC 2.7.1.11), encoded by 1598__SBML_DOT]SBML_DOT__peg_._1385 or 1598__SBML_DOT]SBML_DOT__peg_._1542.
- D-fructose-1,6-bisphosphate <=> Glycerone-phosphate + Glyceraldehyde3-phosphate in the cytosol. D-fructose-1,6-bisphosphate D-glyceraldehyde-3-phosphate-lyase (glycerone-phosphate-forming) (EC 4.1.2.13), encoded by 1598__SBML_DOT]SBML_DOT__peg_._507.

Citrate cycle (TCA cycle)
- ATP + CoA + Citrate <=> ADP + Phosphate + Acetyl-CoA + Oxaloacetate in the cytosol. acetyl-CoA:oxaloacetate C-acetyltransferase [(pro-S)-carboxymethyl-forming, ADP-phosphorylating] (EC 2.3.3.8), encoded by 1598__SBML_DOT]SBML_DOT__peg_._1004 or 1598__SBML_DOT]SBML_DOT__peg_._362 or 1598__SBML_DOT]SBML_DOT__peg_._601 or 1598__SBML_DOT]SBML_DOT__peg_._9.
- L-Malate <=> H2O + Fumarate in the cytosol. (S)-malate hydro-lyase (fumarate-forming) (EC 4.2.1.2), encoded by 1598__SBML_DOT]SBML_DOT__peg_._1728.

(aminomethyl)phosphonate degradation
- H2O + PPi => 2 Phosphate + H+ in the cytosol. diphosphate phosphohydrolase (EC 3.6.1.1), encoded by 1598__SBML_DOT]SBML_DOT__peg_._1811.

Vitamin B6 metabolism
- H2O + NAD + D-Erythrose4-phosphate => NADH + 2 H+ + 4-Phosphoerythronate in the cytosol. D-erythrose 4-phosphate:NAD+ oxidoreductase (EC 1.2.1.72), encoded by 1598__SBML_DOT]SBML_DOT__peg_._238.
- L-Glutamine + Glyceraldehyde3-phosphate + D-Ribulose5-phosphate => 3 H2O + Phosphate + Pyridoxal phosphate + L-Glutamate + H+ in the cytosol. Pyridoxal 5-phosphate synthase, no gene assigned.

Phosphonate and phosphinate metabolism
- CTP + Ciliatine <=> PPi + H+ + CMPciliatine in the cytosol. CTP:ethanolamine-phosphate cytidylyltransferase (EC 2.7.7.14), encoded by 1598__SBML_DOT]SBML_DOT__peg_._1332.

Ascorbate and aldarate metabolism
- D-Mucic acid => H2O + 5-Dehydro-4-deoxy-D-glucarate in the cytosol. galactarate hydro-lyase (5-dehydro-4-deoxy-D-glucarate-forming) (EC 4.2.1.42), encoded by 1598__SBML_DOT]SBML_DOT__peg_._1097.
- Phosphate + H+ + GDP-L-galactose <=> GDP + L-Galactose 1-phosphate in the cytosol. rxn07493 (EC 2.7.7.-, 2.7.7.69), encoded by 1598__SBML_DOT]SBML_DOT__peg_._1829.

Taurine and hypotaurine metabolism
- ATP + Acetate <=> ADP + Acetylphosphate in the cytosol. ATP:acetate phosphotransferase (EC 2.7.2.1, 2.7.2.15), encoded by 1598__SBML_DOT]SBML_DOT__peg_._609.
- Phosphate + Acetyl-CoA <=> CoA + Acetylphosphate in the cytosol. acetyl-CoA:phosphate acetyltransferase (EC 2.3.1.8), encoded by 1598__SBML_DOT]SBML_DOT__peg_._250.

Inositol phosphate metabolism
- H2O + Inositol 1-phosphate => Phosphate + L-Inositol in the cytosol. 1D-myo-Inositol 1-phosphate phosphohydrolase (EC 3.1.3.25), encoded by 1598__SBML_DOT]SBML_DOT__peg_._1962.
- H2O + Inositol 4-phosphate => Phosphate + L-Inositol in the cytosol. 1D-myo-Inositol 4-phosphate phosphohydrolase (EC 3.1.3.25), encoded by 1598__SBML_DOT]SBML_DOT__peg_._1962.

pyruvate fermentation to opines
- H2O + NAD + beta-Alanopine <=> NADH + Pyruvate + H+ + beta-Alanine in the cytosol. N-(D-1-carboxyethyl)-beta-alanine:NAD+ oxidoreductase (beta-alanine-forming) (EC 1.5.1.26), encoded by 1598__SBML_DOT]SBML_DOT__peg_._1826.

Phenylalanine metabolism
- NAD + CoA + Acetaldehyde <=> NADH + Acetyl-CoA + H+ in the cytosol. acetaldehyde:NAD+ oxidoreductase (CoA-acetylating) (EC 1.2.1.10), encoded by 1598__SBML_DOT]SBML_DOT__peg_._168.
- NAD + 4 H+ + (3S)-3-Hydroxyadipyl-CoA <=> NADH + 3-Oxoadipyl-CoA in the cytosol. (S)-3-hydroxyacyl-CoA:NAD+ oxidoreductase (EC 1.1.1.157, 1.1.1.35), encoded by 1598__SBML_DOT]SBML_DOT__peg_._1752 or 1598__SBML_DOT]SBML_DOT__peg_._1752.

L-proline biosynthesis II (from arginine)
- H2O + 2 H+ + Citrulline <=> CO2 + NH3 + Ornithine in the cytosol. L-Citrulline N5-carbamoyldihydrolase (EC 3.5.1.20), encoded by 1598__SBML_DOT]SBML_DOT__peg_._1865.

Steroid biosynthesis
- S-Adenosyl-L-methionine + Cycloartenol <=> S-Adenosyl-homocysteine + H+ + 24-Methylenecycloartanol in the cytosol. rxn07312 (EC 2.1.1.41), encoded by 1598__SBML_DOT]SBML_DOT__peg_._1827.
- S-Adenosyl-L-methionine + Zymosterol <=> S-Adenosyl-homocysteine + H+ + Fecosterol in the cytosol. S-Adenosyl-L-methionine:zymosterol C-methyltransferase (EC 2.1.1.41), encoded by 1598__SBML_DOT]SBML_DOT__peg_._1827.

fructan biosynthesis
- 2 Sucrose <=> D-Glucose + 1F-beta-D-Fructosylsucrose in the cytosol. sucrose:sucrose 1'-beta-D-fructosyltransferase (EC 2.4.1.99), encoded by 1598__SBML_DOT]SBML_DOT__peg_._129 or 1598__SBML_DOT]SBML_DOT__peg_._386 or 1598__SBML_DOT]SBML_DOT__peg_._594.

glycerol degradation I
- Glycerol [cytosol] <=> Glycerol [extracellular]. glycerol transport in/out via diffusion reversible, encoded by 1598__SBML_DOT]SBML_DOT__peg_._449.

citrate lyase activation
- ATP + Dephospho-CoA <=> Adenine + 2'-(5''-triphosphoribosyl)-3'-dephospho-CoA in the cytosol. ATP:3'-dephospho-CoA 5-triphosphoribosyltransferase (EC 2.4.2.52, 2.7.8.25), encoded by 1598__SBML_DOT]SBML_DOT__peg_._321.

Clavulanic acid biosynthesis
- L-Arginine + Glyceraldehyde3-phosphate <=> Phosphate + H+ + L-N2-(2-Carboxyethyl)arginine in the cytosol. rxn03762 (EC 2.5.1.66), encoded by 1598__SBML_DOT]SBML_DOT__peg_._335 or 1598__SBML_DOT]SBML_DOT__peg_._515.

Carbon fixation in photosynthetic organisms
- Sedoheptulose 1,7-bisphosphate <=> Glycerone-phosphate + D-Erythrose4-phosphate in the cytosol. Sedoheptulose 1,7-bisphosphate D-glyceraldehyde-3-phosphate-lyase (EC 4.1.2.-, 4.1.2.13), encoded by 1598__SBML_DOT]SBML_DOT__peg_._507.
- Phosphate + D-fructose-6-phosphate => H2O + Acetylphosphate + D-Erythrose4-phosphate in the cytosol. D-fructose-6-phosphate D-erythrose-4-phosphate-lyase (adding phosphate; acetyl-phosphate-forming) (EC 4.1.2.22), encoded by 1598__SBML_DOT]SBML_DOT__peg_._456.

acetyl-CoA fermentation to butanoate II
- NADP + 3-Hydroxybutanoyl-CoA <=> NADPH + 2 H+ + Acetoacetyl-CoA in the cytosol. (S)-3-Hydroxybutanoyl-CoA:NADP+ oxidoreductase (EC 1.1.1.157, 1.1.1.36), encoded by 1598__SBML_DOT]SBML_DOT__peg_._1752.

Synthesis and degradation of ketone bodies
- H2O + Acetyl-CoA + Acetoacetyl-CoA => CoA + H+ + HMG-CoA in the cytosol. acetyl-CoA:acetoacetyl-CoA C-acetyltransferase (thioester-hydrolysing, carboxymethyl-forming) (EC 2.3.3.10, 4.1.3.5), encoded by 1598__SBML_DOT]SBML_DOT__peg_._1916.

1,3-propanediol biosynthesis (engineered)
- D-Glucose [extracellular] + H+ [extracellular] <=> D-Glucose [cytosol] + H+ [cytosol]. D-glucose transport in via proton symport, encoded by 1598__SBML_DOT]SBML_DOT__peg_._258.

Ether lipid metabolism
- CMP + 2 H+ + Plasmenylethanolamine <=> CDPethanolamine + 1-Alkenyl-2-acylglycerol in the cytosol. rxn07261 (EC 2.7.8.1), encoded by 1598__SBML_DOT]SBML_DOT__peg_._773.
- CDPethanolamine + 1-Alkyl-2-acylglycerol <=> CMP + 2 H+ + 1-Alkyl-2-acylglycerophosphoethanolamine in the cytosol. CDPethanolamine:1-alkyl-2-acylglycerol ethanolaminephosphotransferase (EC 2.7.8.1), encoded by 1598__SBML_DOT]SBML_DOT__peg_._773.

Lipoic acid metabolism
- ATP + Lipoate <=> PPi + Lipoyl-AMP in the cytosol. ATP:lipoate adenylyltransferase (EC 2.7.7.63), encoded by 1598__SBML_DOT]SBML_DOT__peg_._464.

succinoglycan biosynthesis
- UDP-galactose + Undecaprenylphosphate <=> UMP + alpha-D-Galactosyl-diphosphoundecaprenol in the cytosol. UDP galactose:undecaprenyl-phosphate galactose phosphotransferase (EC 2.7.8.6), encoded by 1598__SBML_DOT]SBML_DOT__peg_._1110 or 1598__SBML_DOT]SBML_DOT__peg_._15.

Polycyclic aromatic hydrocarbon degradation
- H2O + NAD + 1-Hydroxy-2-naphthaldehyde <=> NADH + 2 H+ + 1-Hydroxy-2-naphthoate in the cytosol. rxn03921 (EC 1.2.1.-), encoded by 1598__SBML_DOT]SBML_DOT__peg_._1978.
- H2O + NAD + o-Formylbenzoic acid <=> NADH + 2 H+ + Phthalate in the cytosol. 2-formylbenzoate:NAD+ oxidoreductase (EC 1.2.1.78), encoded by 1598__SBML_DOT]SBML_DOT__peg_._1978.

Lysine degradation
- 2-Oxo-6-aminocaproate => H2O + H+ + delta1-Piperideine-2-carboxylate in the cytosol. 6-Amino-2-oxohexanoate cyclation, no gene assigned.
- H2O + NADP + Lysopine <=> NADPH + Pyruvate + L-Lysine + H+ in the cytosol. N2-(D-1-carboxylethyl)-L-lysine:NADP+ oxidoreductase (L-lysine-forming) (EC 1.5.1.16), encoded by 1598__SBML_DOT]SBML_DOT__peg_._1155 or 1598__SBML_DOT]SBML_DOT__peg_._190.

Chloroalkane and chloroalkene degradation
- NAD + trans-3-Chloro-2-propene-1-ol <=> NADH + H+ + 3-Chloroallyl aldehyde in the cytosol. trans-3-Chloro-2-propene-1-ol:NAD+ oxidoreductase (EC 1.1.1.1), encoded by 1598__SBML_DOT]SBML_DOT__peg_._1539 or 1598__SBML_DOT]SBML_DOT__peg_._168 or 1598__SBML_DOT]SBML_DOT__peg_._1732 or 1598__SBML_DOT]SBML_DOT__peg_._802 or 1598__SBML_DOT]SBML_DOT__peg_._803.
- NAD + cis-3-Chloro-2-propene-1-ol <=> NADH + H+ + cis-3-Chloroallyl aldehyde in the cytosol. cis-3-Chloro-2-propene-1-ol:NAD+ oxidoreductase (EC 1.1.1.1), encoded by 1598__SBML_DOT]SBML_DOT__peg_._1539 or 1598__SBML_DOT]SBML_DOT__peg_._168 or 1598__SBML_DOT]SBML_DOT__peg_._1732 or 1598__SBML_DOT]SBML_DOT__peg_._802 or 1598__SBML_DOT]SBML_DOT__peg_._803.

Flavone and flavonol biosynthesis
- S-Adenosyl-L-methionine + Apigenin <=> S-Adenosyl-homocysteine + H+ + Acacetin in the cytosol. S-Adenosyl-L-methionine:5,7,4'-trihydroxyflavone 4'-O-methyltransferase (EC 2.1.1.75), encoded by 1598__SBML_DOT]SBML_DOT__peg_._877.

rubber biosynthesis
- Isopentenyldiphosphate + Farnesyldiphosphate => PPi + H+ + trans,trans,cis-Geranylgeranyl diphosphate in the cytosol. Farnesyl diphosphate:Isopentenyl diphosphate farnesyl cistransferase (EC 2.5.1.-), encoded by 1598__SBML_DOT]SBML_DOT__peg_._1904.

beta-Alanine metabolism
- beta-Alanyl-CoA <=> NH3 + Acrylyl-CoA in the cytosol. beta-alanyl-CoA ammonia-lyase (acryloyl-CoA-forming) (EC 4.3.1.6), encoded by 1598__SBML_DOT]SBML_DOT__peg_._1863.
- L-Aspartate + H+ => CO2 + beta-Alanine in the cytosol. L-aspartate 1-carboxy-lyase (beta-alanine-forming) (EC 4.1.1.11, 4.1.1.15), encoded by 1598__SBML_DOT]SBML_DOT__peg_._675.

Nitrogen metabolism
- H2O + NADP + Nitrite <=> NADPH + H+ + Nitrate in the cytosol. nitrite:NADP+ oxidoreductase (EC 1.7.1.2, 1.7.1.3), encoded by 1598__SBML_DOT]SBML_DOT__peg_._1228.

Glyoxylate and dicarboxylate metabolism
- NAD + Glycine + Tetrahydrofolate <=> NADH + CO2 + NH3 + 5-10-Methylenetetrahydrofolate in the cytosol. glycine synthase (EC 1.4.4.2, 1.8.1.4, 2.1.2.10), encoded by 1598__SBML_DOT]SBML_DOT__peg_._109.
- H+ + Hydroxypyruvate <=> CO2 + Glycolaldehyde in the cytosol. hydroxypyruvate carboxy-lyase (glycolaldehyde-forming) (EC 4.1.1.40), encoded by 1598__SBML_DOT]SBML_DOT__peg_._941 or 1598__SBML_DOT]SBML_DOT__peg_._942.

sophoraflavanone G biosynthesis
- DMAPP + Leachianone G <=> PPi + H+ + Sophoraflavanone G in the cytosol. dimethylallyl-diphosphate:leachianone-G 2''-dimethylallyltransferase (EC 2.5.1.71), encoded by 1598__SBML_DOT]SBML_DOT__peg_._1298.

heterolactic fermentation
- NAD + 6-Phospho-D-gluconate <=> NADH + CO2 + D-Ribulose5-phosphate in the cytosol. rxn11040 (EC 1.1.1.343, 1.1.1.44), encoded by 1598__SBML_DOT]SBML_DOT__peg_._432.

Tryptophan metabolism
- H2O + NADP + 5-(2'-Formylethyl)-4,6-dihydroxypicolinate <=> NADPH + 2 H+ + 5-(2'-Carboxyethyl)-4,6-dihydroxypicolinate in the cytosol. rxn03366 (EC 1.2.1.-), encoded by 1598__SBML_DOT]SBML_DOT__peg_._1978.
- H2O + NAD + 5-(2'-Formylethyl)-4,6-dihydroxypicolinate <=> NADH + 2 H+ + 5-(2'-Carboxyethyl)-4,6-dihydroxypicolinate in the cytosol. rxn03365 (EC 1.2.1.-), encoded by 1598__SBML_DOT]SBML_DOT__peg_._1978.

ATP biosynthesis
- ADP [cytosol] + Phosphate [cytosol] + 4 H+ [extracellular] <=> H2O [cytosol] + ATP [cytosol] + 3 H+ [cytosol]. F(1)-ATPase (EC 3.6.3.14, 7.1.2.2), encoded by 1598__SBML_DOT]SBML_DOT__peg_._329 and 1598__SBML_DOT]SBML_DOT__peg_._330 and 1598__SBML_DOT]SBML_DOT__peg_._331 and 1598__SBML_DOT]SBML_DOT__peg_._332.

D-Alanine metabolism
- L-Alanine <=> D-Alanine in the cytosol. alanine racemase (EC 5.1.1.1), encoded by 1598__SBML_DOT]SBML_DOT__peg_._67 or 1598__SBML_DOT]SBML_DOT__peg_._127.
- ATP + 2 D-Alanine => ADP + Phosphate + H+ + Ala-Ala in the cytosol. D-AlanineD-Alanine ligase (ADP-forming) (EC 6.3.2.4), no gene assigned.

Lipopolysaccharide biosynthesis
- CTP + KDO => PPi + H+ + CMP-KDO in the cytosol. CTP:3-deoxy-D-manno-octulosonate cytidylyltransferase (EC 2.7.7.38), encoded by 1598__SBML_DOT]SBML_DOT__peg_._1903.

superpathway of methylglyoxal degradation
- D-Lactate + Ubiquinone-8 => Pyruvate + Ubiquinol-8 in the cytosol. D-lactate dehydrogenase (EC 1.1.-.-, 1.1.2.4, 1.1.5.-), encoded by 1598__SBML_DOT]SBML_DOT__peg_._1909 or 1598__SBML_DOT]SBML_DOT__peg_._450 or 1598__SBML_DOT]SBML_DOT__peg_._841 or 1598__SBML_DOT]SBML_DOT__peg_._854.

aerobic respiration I (cytochrome c)
- NADH + H+ + Ubiquinone-8 => NAD + Ubiquinol-8 in the cytosol. dihydronicotinamide adenine dinucleotide-coenzyme Q reductase (EC 1.6.5.2, 1.6.5.3, 1.6.5.9), encoded by 1598__SBML_DOT]SBML_DOT__peg_._661.

dibenzothiophene desulfurization
- H2O + 2'-Hydroxybiphenyl-2-sulfinate <=> Sulfite + 2-Biphenylol in the cytosol. 2'-hydroxybiphenyl-2-sulfinate sulfohydrolase (EC 3.13.1.3), encoded by 1598__SBML_DOT]SBML_DOT__peg_._1218.

lactose degradation II
- H2O + 3-Ketolactose <=> beta-D-Glucose + 3-Keto-beta-D-galactose in the cytosol. 3-Ketolactose galactohydrolase (EC 3.2.1.23), encoded by 1598__SBML_DOT]SBML_DOT__peg_._1193.

Toluene degradation
- NAD + (Hydroxymethylphenyl)succinyl-CoA <=> NADH + H+ + Benzoylsuccinyl-CoA in the cytosol. (3S)-3-Hydroxyacyl-CoA:NAD+ oxidoreductase (EC 1.1.1.35), encoded by 1598__SBML_DOT]SBML_DOT__peg_._1752.

Carotenoid biosynthesis
- Violaxanthin <=> Neoxanthin in the cytosol. violaxanthin-neoxanthin isomerase (epoxide-opening) (EC 5.3.99.9), encoded by 1598__SBML_DOT]SBML_DOT__peg_._112 or 1598__SBML_DOT]SBML_DOT__peg_._136.
- 9'-cis-Neoxanthin <=> 9-cis-Violaxanthin in the cytosol. violaxanthin-neoxanthin isomerase (epoxide-opening) (EC 5.3.99.9), encoded by 1598__SBML_DOT]SBML_DOT__peg_._112 or 1598__SBML_DOT]SBML_DOT__peg_._136.

Cyanoamino acid metabolism
- (Z)-Phenylacetaldehyde oxime <=> H2O + Benzyl cyanide in the cytosol. (Z)-phenylacetaldehyde-oxime hydro-lyase (EC 4.99.1.7), encoded by 1598__SBML_DOT]SBML_DOT__peg_._67.

Metabolism of xenobiotics by cytochrome P450
- NADH + H+ + Chloral hydrate <=> H2O + NAD + Trichloroethanol in the cytosol. Trichloroethanol:NAD+ oxidoreductase (EC 1.1.1.1), encoded by 1598__SBML_DOT]SBML_DOT__peg_._1539 or 1598__SBML_DOT]SBML_DOT__peg_._168 or 1598__SBML_DOT]SBML_DOT__peg_._1732 or 1598__SBML_DOT]SBML_DOT__peg_._802 or 1598__SBML_DOT]SBML_DOT__peg_._803.

Glycosphingolipid biosynthesis - ganglio series
- CMP-N-acetylneuraminate + GM3 <=> CMP + H+ + GD3 in the cytosol. CMP-N-acetylneuraminate:alpha-N-acetylneuraminyl-2,3-beta-D-galactoside alpha-2,8-N-acetylneuraminyltransferase (EC 2.4.99.8), encoded by 1598__SBML_DOT]SBML_DOT__peg_._1269.
- H2O + GM1 <=> Galactose + GM2 in the cytosol. D-Galactosyl-N-acetyl-D-galactosaminyl-(N-acetylneuraminyl)-D- galactosyl-D-glucosylceramide galactohydrolase (EC 3.2.1.23), encoded by 1598__SBML_DOT]SBML_DOT__peg_._1193.

L-methionine salvage from L-homocysteine
- Homocysteine + S-Methyl-L-methionine <=> 2 L-Methionine + H+ in the cytosol. S-methylmethionine homocysteine transmethylase (EC 2.1.1.10), encoded by 1598__SBML_DOT]SBML_DOT__peg_._1061.

Zeatin biosynthesis
- ATP + DMAPP <=> PPi + H+ + Isopentenyl-ATP in the cytosol. 2-Isopentenyl-diphosphate:ATP delta2-isopentenyltransferase (EC 2.5.1.-, 2.5.1.112), encoded by 1598__SBML_DOT]SBML_DOT__peg_._1370.
- ADP + DMAPP <=> PPi + H+ + Isopentenyl-ADP in the cytosol. 2-Isopentenyl-diphosphate:ADP delta2-isopentenyltransferase (EC 2.5.1.-, 2.5.1.112), encoded by 1598__SBML_DOT]SBML_DOT__peg_._1370.

long-chain fatty acid activation
- ATP + CoA + ocdca => PPi + AMP + H+ + strcoa in the cytosol. acyl-coenzyme A ligase (EC 6.2.1.3), encoded by 1598__SBML_DOT]SBML_DOT__peg_._1687.
- ATP + CoA + Myristic acid => PPi + AMP + H+ + Myristoyl-CoA in the cytosol. acyl-coenzyme A ligase (EC 6.2.1.3), encoded by 1598__SBML_DOT]SBML_DOT__peg_._1687.

L-lysine biosynthesis V
- NADPH + H+ + N2-Acetyl-L-aminoadipyl-delta-phosphate => NADP + Phosphate + N2-Acetyl-L-aminoadipate semialdehyde in the cytosol. rxn04658 (EC 1.2.1.-), encoded by 1598__SBML_DOT]SBML_DOT__peg_._1978.

Drug metabolism - other enzymes
- PRPP + 5-FU <=> PPi + 5-Fluorouridine monophosphate in the cytosol. 5-fluorouridine monophosphate:diphosphate phospho-alpha-D-ribosyl-transferase (EC 2.4.2.10), encoded by 1598__SBML_DOT]SBML_DOT__peg_._106.
- H2O + H+ + 5'-Deoxy-5-fluorocytidine <=> NH3 + Doxifluridine in the cytosol. 5'-deoxy-5-fluorocytidine aminohydrolase (EC 3.5.4.5), encoded by 1598__SBML_DOT]SBML_DOT__peg_._1272.

C5-Branched dibasic acid metabolism
- CO2 + 2-Oxobutyrate <=> H+ + Methyloxaloacetate in the cytosol. methyloxaloacetate carboxy-lyase (2-oxobutanoate-forming) (EC 4.1.1.3), encoded by 1598__SBML_DOT]SBML_DOT__peg_._1658.

Tyrosine metabolism
- NAD + 3,4-Dihydroxyphenylethyleneglycol <=> NADH + H+ + 3,4-Dihydroxymandelaldehyde in the cytosol. 3,4-Dihydroxyphenylethyleneglycol:NAD+ oxidoreductase (EC 1.1.1.1), encoded by 1598__SBML_DOT]SBML_DOT__peg_._1539 or 1598__SBML_DOT]SBML_DOT__peg_._168 or 1598__SBML_DOT]SBML_DOT__peg_._1732 or 1598__SBML_DOT]SBML_DOT__peg_._802 or 1598__SBML_DOT]SBML_DOT__peg_._803.

sedoheptulose bisphosphate bypass
- ATP + Sedoheptulose7-phosphate <=> ADP + H+ + Sedoheptulose 1,7-bisphosphate in the cytosol. ATP:Sedoheptulose 7-phosphate 1-phosphotransferase (EC 2.7.1.11), encoded by 1598__SBML_DOT]SBML_DOT__peg_._1385 or 1598__SBML_DOT]SBML_DOT__peg_._1542.

pentose phosphate pathway (oxidative branch) I
- NADP + D-glucose-6-phosphate <=> NADPH + H+ + 6-phospho-D-glucono-1-5-lactone in the cytosol. D-glucose-6-phosphate:NADP+ 1-oxidoreductase (EC 1.1.1.363, 1.1.1.49), encoded by 1598__SBML_DOT]SBML_DOT__peg_._433 or 1598__SBML_DOT]SBML_DOT__peg_._434.

2'-deoxymugineic acid phytosiderophore biosynthesis
- 3 S-Adenosyl-L-methionine <=> 4 H+ + 3 5-Methylthioadenosine + Nicotianamine in the cytosol. S-adenosyl-L-methionine:S-adenosyl-L-methionine 3-amino-3-carboxypropyltransferase (EC 2.5.1.43), encoded by 1598__SBML_DOT]SBML_DOT__peg_._408.

superpathway of pentose and pentitol degradation
- D-Arabinonate <=> H2O + 2-Dehydro-3-deoxy-D-xylonate in the cytosol. D-Arabinonate hydro-lyase (EC 4.2.1.5), encoded by 1598__SBML_DOT]SBML_DOT__peg_._717.

poly(ribitol phosphate) wall teichoic acid biosynthesis I (B. subtilis)
- UDP-N-acetyl-D-mannosamine + Undecaprenyl diphospho N-acetyl-glucosamine => UDP + N-Acetyl-beta-D-mannosaminyl-1,4-N-acetyl-D- glucosaminyldiphosphoundecaprenol in the cytosol. UDP-N-acetyl-D-mannosamine:N-acetyl-beta-D-glucosaminyldiphosphoundecaprenol beta-1,4-N-acetylmannosaminyltransferase (EC 2.4.1.187), no gene assigned.

L-isoleucine degradation I
- NAD + CoA + 3MOP => NADH + CO2 + 2-Methylbutyryl-CoA in the cytosol. (S)-3-methyl-2-oxopentanoate:NAD+ 2-oxidoreductase (CoA-methylbutanoylating) (EC 1.2.1.-, 1.2.1.25), no gene assigned.

enterobacterial common antigen biosynthesis
- UDP-N-acetylglucosamine + Undecaprenylphosphate => UMP + Undecaprenyl diphospho N-acetyl-glucosamine in the cytosol. UDP-N-acetyl-D-glucosamine:undecaprenyl-phosphate N-acetyl-D-glucosamine phosphotransferase (EC 2.7.8.33), no gene assigned.

Valine, leucine and isoleucine biosynthesis
- H2O + NAD + L-Isoleucine => NADH + NH3 + H+ + 3MOP in the cytosol. L-Isoleucine:NAD+ oxidoreductase(deaminating) (EC 1.4.1.9), no gene assigned.